L-lysine biosynthesis VI in an organism or community that the file does not name
Subsystem of HS (PaulineGHG/aucomana), a genome-scale metabolic model of an organism or community that the file does not name. It holds 6 reactions and 10 genes.

- NADP+ + L-aspartate 4-semialdehyde + phosphate ⇌ L-aspartyl-4-phosphate + NADPH + H+ in the cytosol. aspartate-semialdehyde dehydrogenase, encoded by (EcHS_A2470) or (EcHS_A3633).
- L-aspartate + ATP → L-aspartyl-4-phosphate + ADP in the cytosol. aspartokinase/homoserine dehydrogenase I, encoded by (EcHS_A4174) or (EcHS_A4263) or (EcHS_A0003) or (EcHS_A2590).
- L,L-diaminopimelate ⇌ meso-diaminopimelate in the cytosol. diaminopimelate epimerase, encoded by EcHS_A4034.
- meso-diaminopimelate + H+ → L-lysine + CO2 in the cytosol. diaminopimelate decarboxylase, encoded by EcHS_A2985.
- pyruvate + L-aspartate 4-semialdehyde → (2S,4S)-4-hydroxy-2,3,4,5-tetrahydrodipicolinate + H2O + H+ in the cytosol. dihydrodipicolinate synthase, encoded by EcHS_A2610.
- (2S,4S)-4-hydroxy-2,3,4,5-tetrahydrodipicolinate + NAD(P)H + H+ → (S)-2,3,4,5-tetrahydrodipicolinate + NAD(P)+ + H2O in the cytosol. dihydrodipicolinate reductase, encoded by EcHS_A0033.